Valine, leucine and isoleucine biosynthesis in an organism or community that the file does not name
Subsystem of iATCC19606 (hzauzqy/Exogenous-Nutrients), a genome-scale metabolic model of an organism or community that the file does not name. It holds 13 reactions and 14 genes.

- L-Threonine -> 2-Oxobutanoate + Ammonia in the cytoplasm. L-threonine ammonia-lyase (2-oxobutanoate-forming) (EC 4.3.1.19), encoded by COBRAProtein55 [PROKKA_01802] or COBRAProtein56 [PROKKA_02158] or COBRAProtein57 [PROKKA_02716].
- 2-Oxobutanoate + 2-(alpha-Hydroxyethyl)thiamine diphosphate -> (S)-2-Aceto-2-hydroxybutanoate + Thiamin diphosphate in the cytoplasm. (S)-2-Aceto-2-hydroxybutanoate pyruvate-lyase (carboxylating) (EC 2.2.1.6), encoded by COBRAProtein3 [PROKKA_00220] or (COBRAProtein4 [PROKKA_00595] and COBRAProtein5 [PROKKA_00596]).
- NADPH + (S)-2-Aceto-2-hydroxybutanoate -> NADP+ + (R)-2,3-Dihydroxy-3-methylpentanoate in the cytoplasm. ketol-acid reductoisomerase (EC 1.1.1.86), encoded by COBRAProtein818 [PROKKA_00594].
- (R)-2,3-Dihydroxy-3-methylpentanoate -> (S)-3-Methyl-2-oxopentanoic acid + H2O in the cytoplasm. (R)-2,3-Dihydroxy-3-methylpentanoate hydro-lyase (EC 4.2.1.9), encoded by COBRAProtein602 [PROKKA_01352] or COBRAProtein603 [PROKKA_02791] or COBRAProtein604 [PROKKA_02834].
- L-Isoleucine + 2-Oxoglutarate <-> L-Glutamate + (S)-3-Methyl-2-oxopentanoic acid in the cytoplasm. L-Isoleucine:2-oxoglutarate aminotransferase (EC 2.6.1.42), encoded by COBRAProtein268 [PROKKA_01760].
- 4-Methyl-2-oxopentanoate + L-Glutamate <-> 2-Oxoglutarate + L-Leucine in the cytoplasm. L-Leucine:2-oxoglutarate aminotransferase (EC 2.6.1.6, 2.6.1.42, 2.6.1.67), encoded by COBRAProtein268 [PROKKA_01760].
- 3-Methyl-2-oxobutanoic acid + L-Glutamate <-> 2-Oxoglutarate + L-Valine in the cytoplasm. L-Valine:2-oxoglutarate aminotransferase (EC 2.6.1.6, 2.6.1.42), encoded by COBRAProtein268 [PROKKA_01760].
- Pyruvate + L-Valine <-> 3-Methyl-2-oxobutanoic acid + L-Alanine in the cytoplasm. L-Valine:pyruvate aminotransferase (EC 2.6.1.66), encoded by COBRAProtein90 [PROKKA_03209].
- alpha-Isopropylmalate + CoA <-> Acetyl-CoA + 3-Methyl-2-oxobutanoic acid + H2O in the cytoplasm. acetyl-CoA:3-methyl-2-oxobutanoate C-acetyltransferase (thioester-hydrolysing, carboxymethyl-forming) (EC 2.3.3.13), encoded by COBRAProtein283 [PROKKA_00644].
- (2R,3S)-3-Isopropylmalate + NAD+ -> NADH + (2S)-2-Isopropyl-3-oxosuccinate + H+ in the cytoplasm. (2R,3S)-3-isopropylmalate:NAD+ oxidoreductase (EC 1.1.1.85), encoded by COBRAProtein601 [PROKKA_00709].
- (2S)-2-Isopropyl-3-oxosuccinate -> 4-Methyl-2-oxopentanoate + CO2 in the cytoplasm. spontaneous (EC 1.1.1.85), no gene assigned.
- NADPH + 2-Acetolactate -> NADP+ + (R)-2,3-Dihydroxy-3-methylbutanoate in the cytoplasm. acetohydroxy acid isomeroreductase (EC 1.1.1.86), encoded by COBRAProtein818 [PROKKA_00594].
- (R)-2,3-Dihydroxy-3-methylbutanoate -> 3-Methyl-2-oxobutanoic acid + H2O in the cytoplasm. (R)-2,3-Dihydroxy-3-methylbutanoate hydro-lyase (EC 4.2.1.9), encoded by COBRAProtein602 [PROKKA_01352] or COBRAProtein603 [PROKKA_02791] or COBRAProtein604 [PROKKA_02834].

Genes: COBRAProtein55, COBRAProtein56, COBRAProtein57, COBRAProtein268, COBRAProtein283, COBRAProtein90, COBRAProtein601, COBRAProtein602, COBRAProtein603, COBRAProtein604, COBRAProtein3, COBRAProtein4, COBRAProtein5, COBRAProtein818